AGORA2 Escherichia coli KTE90: Transport, periplasmatic (part 3 of 6)
Organism: Escherichia coli KTE90
1163 reactions.

379. crotonobetaine diffusion extracellular to periplasm (CTBTtex)
   crotonobetaine [extracellular space] <-> crotonobetaine [periplasm]

380. Crotonobetaine transport, periplasmatic (CTBTtpp)
   crotonobetaine [cytosol] -> crotonobetaine [periplasm]

381. Cu2+ diffusion extracellular to periplasm (CU2tex)
   Cu2+ [extracellular space] <-> Cu2+ [periplasm]

382. Copper transport via ABC system, periplasmatic (Cuabcpp)
   ATP [cytosol] + Cu2+ [periplasm] + H2O [cytosol] -> ADP [cytosol] + Cu2+ [cytosol] + H+ [cytosol] + phosphate [cytosol]

383. Copper export via ATPase, periplasmatic (Cut1pp)
   ATP [cytosol] + Cu2+ [cytosol] + H2O [cytosol] -> ADP [cytosol] + Cu2+ [periplasm] + H+ [cytosol] + phosphate [cytosol]

384. cerivastatin-M1-glucuronide diffusion extracellular to periplasm (CVM1GLUCtex)
   cerivastatin-M1-glucuronide [extracellular space] <-> cerivastatin-M1-glucuronide [periplasm]

385. Glucuronate transport in via proton symport cerivastatin-M1-glucuronide, periplasmatic (CVM1GLUCt2pp)
   cerivastatin-M1-glucuronide [periplasm] + H+ [periplasm] -> cerivastatin-M1-glucuronide [cytosol] + H+ [cytosol]

386. cerivastatin-M23-glucuronide diffusion extracellular to periplasm (CVM23GLUCtex)
   cerivastatin-M23-glucuronide [extracellular space] <-> cerivastatin-M23-glucuronide [periplasm]

387. Glucuronate transport in via proton symport cerivastatin-M23-glucuronide, periplasmatic (CVM23GLUCt2pp)
   cerivastatin-M23-glucuronide [periplasm] + H+ [periplasm] -> cerivastatin-M23-glucuronide [cytosol] + H+ [cytosol]

388. Cyanate diffusion extracellular to periplasm (CYNTtex)
   Cyanate [extracellular space] <-> Cyanate [periplasm]

389. Cyanate transport via proton symport, periplasmatic (CYNTt2pp)
   Cyanate [periplasm] + H+ [periplasm] -> Cyanate [cytosol] + H+ [cytosol]

390. Cytidine diffusion extracellular to periplasm (CYTDtex)
   Cytidine [extracellular space] <-> Cytidine [periplasm]

391. cytidine transport in via proton symport, periplasmatic (CYTDt2pp)
   Cytidine [periplasm] + H+ [periplasm] -> Cytidine [cytosol] + H+ [cytosol]

392. Cytidine Transport in via Sodium Symport, periplasmatic (CYTDt4pp)
   Cytidine [periplasm] + Sodium [periplasm] -> Cytidine [cytosol] + Sodium [cytosol]

393. Clonazepam diffusion extracellular to periplasm (CZPtex)
   Clonazepam [extracellular space] <-> Clonazepam [periplasm]

394. Deaminated Amiodarone Glucuronide (M14) diffusion extracellular to periplasm (DAA_GLCtex)
   Deaminated Amiodarone Glucuronide (M14) [extracellular space] <-> Deaminated Amiodarone Glucuronide (M14) [periplasm]

395. Glucuronate transport in via proton symport Deaminated Amiodarone Glucuronide (M14), periplasmatic (DAA_GLCt2pp)
   Deaminated Amiodarone Glucuronide (M14) [periplasm] + H+ [periplasm] -> Deaminated Amiodarone Glucuronide (M14) [cytosol] + H+ [cytosol]

396. beta-glucuronidase reaction product export Deaminated Amiodarone (M5), periplasmatic (DAAtepp)
   Deaminated Amiodarone (M5) [cytosol] -> Deaminated Amiodarone (M5) [periplasm]

397. Deaminated Amiodarone (M5) diffusion extracellular to periplasm (DAAtex)
   Deaminated Amiodarone (M5) [extracellular space] <-> Deaminated Amiodarone (M5) [periplasm]

398. 2-deoxyadenosine diffusion extracellular to periplasm (DAD_2tex)
   2-deoxyadenosine [extracellular space] <-> 2-deoxyadenosine [periplasm]

399. deoxyadenosine transport in via proton symport reversible, periplasmatic (DADNt2rpp)
   2-deoxyadenosine [periplasm] + H+ [periplasm] <-> 2-deoxyadenosine [cytosol] + H+ [cytosol]

400. Diclofenac Acyl Glucuronide diffusion extracellular to periplasm (DCF_GLCtex)
   Diclofenac Acyl Glucuronide [extracellular space] <-> Diclofenac Acyl Glucuronide [periplasm]

401. Glucuronate transport in via proton symport Diclofenac Acyl Glucuronide, periplasmatic (DCF_GLCt2pp)
   Diclofenac Acyl Glucuronide [periplasm] + H+ [periplasm] -> Diclofenac Acyl Glucuronide [cytosol] + H+ [cytosol]

402. beta-glucuronidase reaction product export Diclofenac, periplasmatic (DCFtepp)
   Diclofenac [cytosol] -> Diclofenac [periplasm]

403. Diclofenac diffusion extracellular to periplasm (DCFtex)
   Diclofenac [extracellular space] <-> Diclofenac [periplasm]

404. deoxycholic acid diffusion extracellular to periplasm (DCHACtex)
   deoxycholic acid [extracellular space] <-> deoxycholic acid [periplasm]

405. Deoxycytidine diffusion extracellular to periplasm (DCYTtex)
   Deoxycytidine [extracellular space] <-> Deoxycytidine [periplasm]

406. deoxycytidine transport in via proton symport reversible, periplasmatic (DCYTt2rpp)
   Deoxycytidine [periplasm] + H+ [periplasm] <-> Deoxycytidine [cytosol] + H+ [cytosol]

407. Di-N-Desethylamiodarone Glucuronide Conjugate (DDEA_Glc)  diffusion extracellular to periplasm (DDEA_GLCtex)
   Di-N-Desethylamiodarone Glucuronide Conjugate (DDEA_Glc) [extracellular space] <-> Di-N-Desethylamiodarone Glucuronide Conjugate (DDEA_Glc) [periplasm]

408. Glucuronate transport in via proton symport Di-N-Desethylamiodarone Glucuronide Conjugate (DDEA_Glc), periplasmatic (DDEA_GLCt2pp)
   Di-N-Desethylamiodarone Glucuronide Conjugate (DDEA_Glc) [periplasm] + H+ [periplasm] -> Di-N-Desethylamiodarone Glucuronide Conjugate (DDEA_Glc) [cytosol] + H+ [cytosol]

409. beta-glucuronidase reaction product export Di-N-Desethylamiodarone (DDEA), periplasmatic (DDEAtepp)
   Di-N-Desethylamiodarone (DDEA) [cytosol] -> Di-N-Desethylamiodarone (DDEA) [periplasm]

410. Di-N-Desethylamiodarone (DDEA)  diffusion extracellular to periplasm (DDEAtex)
   Di-N-Desethylamiodarone (DDEA) [extracellular space] <-> Di-N-Desethylamiodarone (DDEA) [periplasm]

411. Desmethylastemozole Glucuronide diffusion extracellular to periplasm (DES_ASTZL_GLCtex)
   Desmethylastemozole Glucuronide [extracellular space] <-> Desmethylastemozole Glucuronide [periplasm]

412. Glucuronate transport in via proton symport Desmethylastemozole Glucuronide, periplasmatic (DES_ASTZL_GLCt2pp)
   Desmethylastemozole Glucuronide [periplasm] + H+ [periplasm] -> Desmethylastemozole Glucuronide [cytosol] + H+ [cytosol]

413. beta-glucuronidase reaction product export Desmethylastemizole, periplasmatic (DES_ASTZLtepp)
   Desmethylastemizole [cytosol] -> Desmethylastemizole [periplasm]

414. Desmethylastemizole diffusion extracellular to periplasm (DES_ASTZLtex)
   Desmethylastemizole [extracellular space] <-> Desmethylastemizole [periplasm]

415. Gemcitabine diffusion extracellular to periplasm (DFDCYTDtex)
   Gemcitabine [extracellular space] <-> Gemcitabine [periplasm]

416. Cytidine Deaminase (Gemcitabine), periplasmatic (DFDCYTDDepp)
   Gemcitabine + H2O + H+ -> 2,2-Difluorodeoxyuridine + Ammonium  (periplasm)

417. 2,2-Difluorodeoxyuridine diffusion extracellular to periplasm (DFDURItex)
   2,2-Difluorodeoxyuridine [extracellular space] <-> 2,2-Difluorodeoxyuridine [periplasm]

418. glycochenodeoxycholate diffusion extracellular to periplasm (DGCHOLtex)
   glycochenodeoxycholate [extracellular space] <-> glycochenodeoxycholate [periplasm]

419. Deoxyguanosine diffusion extracellular to periplasm (DGSNtex)
   Deoxyguanosine [extracellular space] <-> Deoxyguanosine [periplasm]

420. deoxyguanosine transport in via proton symport, periplasmatic (DGSNt2pp)
   Deoxyguanosine [periplasm] + H+ [periplasm] -> Deoxyguanosine [cytosol] + H+ [cytosol]

421. 5,6-Dihydro-5-fluorouracil diffusion extracellular to periplasm (DH5FURAtex)
   5,6-Dihydro-5-fluorouracil [extracellular space] <-> 5,6-Dihydro-5-fluorouracil [periplasm]

422. 5,6-Dihydro 5-Fluoro Uracil Transport via Faciliated Diffusion, periplasmatic (DH5FURAtpp)
   5,6-Dihydro-5-fluorouracil [periplasm] <-> 5,6-Dihydro-5-fluorouracil [cytosol]

423. 2,3-dihydroxicinnamic acid diffusion extracellular to periplasm (DHCINNMtex)
   2,3-dihydroxicinnamic acid [extracellular space] <-> 2,3-dihydroxicinnamic acid [periplasm]

424. 2,3-dihydroxicinnamic acid transport in via proton symport reversible, periplasmatic (DHCINNMt2rpp)
   2,3-dihydroxicinnamic acid [periplasm] + H+ [periplasm] <-> 2,3-dihydroxicinnamic acid [cytosol] + H+ [cytosol]

425. 3-(2,3-Dihydroxyphenyl)propanoate diffusion extracellular to periplasm (DHPPPNtex)
   3-(2,3-Dihydroxyphenyl)propanoate [extracellular space] <-> 3-(2,3-Dihydroxyphenyl)propanoate [periplasm]

426. 3-(2,3-Dihydroxyphenyl)propanoate transport in via proton symport reversible, periplasmatic (DHPPPNt2rpp)
   3-(2,3-Dihydroxyphenyl)propanoate [periplasm] + H+ [periplasm] <-> 3-(2,3-Dihydroxyphenyl)propanoate [cytosol] + H+ [cytosol]

427. Digoxin 16-Glucuronide diffusion extracellular to periplasm (DIGOXIN_GLCtex)
   Digoxin 16-Glucuronide [extracellular space] <-> Digoxin 16-Glucuronide [periplasm]

428. Glucuronate transport in via proton symport Digoxin 16-Glucuronide, periplasmatic (DIGOXIN_GLCt2pp)
   Digoxin 16-Glucuronide [periplasm] + H+ [periplasm] -> Digoxin 16-Glucuronide [cytosol] + H+ [cytosol]

429. beta-glucuronidase reaction product export Digoxin, periplasmatic (DIGOXINtepp)
   Digoxin [cytosol] -> Digoxin [periplasm]

430. Digoxin diffusion extracellular to periplasm (DIGOXINtex)
   Digoxin [extracellular space] <-> Digoxin [periplasm]

431. Deoxyinosine diffusion extracellular to periplasm (DINtex)
   Deoxyinosine [extracellular space] <-> Deoxyinosine [periplasm]

432. deoxyinosine transport in via proton symport, periplasmatic (DINSt2pp)
   Deoxyinosine [periplasm] + H+ [periplasm] -> Deoxyinosine [cytosol] + H+ [cytosol]

433. Deleobuvir Glucuronide diffusion extracellular to periplasm (DLB_GLCtex)
   Deleobuvir Glucuronide [extracellular space] <-> Deleobuvir Glucuronide [periplasm]

434. Glucuronate transport in via proton symport Deleobuvir Glucuronide, periplasmatic (DLB_GLCt2pp)
   Deleobuvir Glucuronide [periplasm] + H+ [periplasm] -> Deleobuvir Glucuronide [cytosol] + H+ [cytosol]

435. beta-glucuronidase reaction product export Deleobuvir, periplasmatic (DLBtepp)
   Deleobuvir [cytosol] -> Deleobuvir [periplasm]

436. Deleobuvir diffusion extracellular to periplasm (DLBtex)
   Deleobuvir [extracellular space] <-> Deleobuvir [periplasm]

437. Dimethylamine diffusion extracellular to periplasm (DMAtex)
   Dimethylamine [extracellular space] <-> Dimethylamine [periplasm]

438. Dimethylamine transport via proton symport, reversible, periplasmatic (DMAt2rpp)
   Dimethylamine [periplasm] + H+ [periplasm] <-> Dimethylamine [cytosol] + H+ [cytosol]

439. Dimethyl sulfoxide diffusion extracellular to periplasm (DMSOtex)
   Dimethyl sulfoxide [extracellular space] <-> Dimethyl sulfoxide [periplasm]

440. Dimethyl sulfide diffusion extracellular to periplasm (DMStex)
   Dimethyl sulfide [extracellular space] <-> Dimethyl sulfide [periplasm]

441. beta-glucuronidase reaction product export 5-O-Desmethyl Donepezil, periplasmatic (DNPZ_5DEStepp)
   5-O-Desmethyl Donepezil [cytosol] -> 5-O-Desmethyl Donepezil [periplasm]

442. 5-O-Desmethyl Donepezil diffusion extracellular to periplasm (DNPZ_5DEStex)
   5-O-Desmethyl Donepezil [extracellular space] <-> 5-O-Desmethyl Donepezil [periplasm]

443. beta-glucuronidase reaction product export 6-O-Desmethyldonepezil, periplasmatic (DNPZ_6DEStepp)
   6-O-Desmethyldonepezil [cytosol] -> 6-O-Desmethyldonepezil [periplasm]

444. 6-O-Desmethyldonepezil diffusion extracellular to periplasm (DNPZ_6DEStex)
   6-O-Desmethyldonepezil [extracellular space] <-> 6-O-Desmethyldonepezil [periplasm]

445. Donepezil Metabolite M11 diffusion extracellular to periplasm (DNPZ_M11tex)
   Donepezil Metabolite M11 [extracellular space] <-> Donepezil Metabolite M11 [periplasm]

446. Glucuronate transport in via proton symport Donepezil Metabolite M11, periplasmatic (DNPZ_M11t2pp)
   Donepezil Metabolite M11 [periplasm] + H+ [periplasm] -> Donepezil Metabolite M11 [cytosol] + H+ [cytosol]

447. Donepezil Metabolite M12 diffusion extracellular to periplasm (DNPZ_M12tex)
   Donepezil Metabolite M12 [extracellular space] <-> Donepezil Metabolite M12 [periplasm]

448. Glucuronate transport in via proton symport Donepezil Metabolite M12, periplasmatic (DNPZ_M12t2pp)
   Donepezil Metabolite M12 [periplasm] + H+ [periplasm] -> Donepezil Metabolite M12 [cytosol] + H+ [cytosol]

449. Donepezil Metabolite M13 diffusion extracellular to periplasm (DNPZ_M13tex)
   Donepezil Metabolite M13 [extracellular space] <-> Donepezil Metabolite M13 [periplasm]

450. Glucuronate transport in via proton symport Donepezil Metabolite M13, periplasmatic (DNPZ_M13t2pp)
   Donepezil Metabolite M13 [periplasm] + H+ [periplasm] -> Donepezil Metabolite M13 [cytosol] + H+ [cytosol]

451. Donepezil Metabolite M14 diffusion extracellular to periplasm (DNPZ_M14tex)
   Donepezil Metabolite M14 [extracellular space] <-> Donepezil Metabolite M14 [periplasm]

452. Glucuronate transport in via proton symport Donepezil Metabolite M14, periplasmatic (DNPZ_M14t2pp)
   Donepezil Metabolite M14 [periplasm] + H+ [periplasm] -> Donepezil Metabolite M14 [cytosol] + H+ [cytosol]

453. beta-glucuronidase reaction product export Donepezil Metabolite M9, periplasmatic (DNPZ_M9tepp)
   Donepezil Metabolite M9 [cytosol] -> Donepezil Metabolite M9 [periplasm]

454. Donepezil Metabolite M9 diffusion extracellular to periplasm (DNPZ_M9tex)
   Donepezil Metabolite M9 [extracellular space] <-> Donepezil Metabolite M9 [periplasm]

455. Etravarine Dihydroxylated Glucuronide diffusion extracellular to periplasm (DOH_ETR_GLCtex)
   Etravarine Dihydroxylated Glucuronide [extracellular space] <-> Etravarine Dihydroxylated Glucuronide [periplasm]

456. Glucuronate transport in via proton symport Etravarine Dihydroxylated Glucuronide, periplasmatic (DOH_ETR_GLCt2pp)
   Etravarine Dihydroxylated Glucuronide [periplasm] + H+ [periplasm] -> Etravarine Dihydroxylated Glucuronide [cytosol] + H+ [cytosol]

457. beta-glucuronidase reaction product export Etravarine Dihydroxylated (M4  M5  M6), periplasmatic (DOH_ETRtepp)
   Etravarine Dihydroxylated (M4, M5, M6) [cytosol] -> Etravarine Dihydroxylated (M4, M5, M6) [periplasm]

458. Etravarine Dihydroxylated (M4, M5, M6) diffusion extracellular to periplasm (DOH_ETRtex)
   Etravarine Dihydroxylated (M4, M5, M6) [extracellular space] <-> Etravarine Dihydroxylated (M4, M5, M6) [periplasm]

459. Dihydroxyvoriconazole Glucuronide diffusion extracellular to periplasm (DOH_VCZ_GLCtex)
   Dihydroxyvoriconazole Glucuronide [extracellular space] <-> Dihydroxyvoriconazole Glucuronide [periplasm]

460. Glucuronate transport in via proton symport Dihydroxyvoriconazole Glucuronide, periplasmatic (DOH_VCZ_GLCt2pp)
   Dihydroxyvoriconazole Glucuronide [periplasm] + H+ [periplasm] -> Dihydroxyvoriconazole Glucuronide [cytosol] + H+ [cytosol]

461. beta-glucuronidase reaction product export Dihydroxyvoriconazole, periplasmatic (DOH_VCZtepp)
   Dihydroxyvoriconazole [cytosol] -> Dihydroxyvoriconazole [periplasm]

462. Dihydroxyvoriconazole diffusion extracellular to periplasm (DOH_VCZtex)
   Dihydroxyvoriconazole [extracellular space] <-> Dihydroxyvoriconazole [periplasm]

463. 2-deoxy-D-ribose diffusion extracellular to periplasm (DRIBtex)
   2-deoxy-D-ribose [extracellular space] <-> 2-deoxy-D-ribose [periplasm]

464. Deoxyribose transport via ABC system, periplasmatic (DRIBabcpp)
   ATP [cytosol] + 2-deoxy-D-ribose [periplasm] + H2O [cytosol] -> ADP [cytosol] + 2-deoxy-D-ribose [cytosol] + H+ [cytosol] + phosphate [cytosol]

465. Deoxyuridine diffusion extracellular to periplasm (DURItex)
   Deoxyuridine [extracellular space] <-> Deoxyuridine [periplasm]

466. deoxyuridine transport in via proton symport, periplasmatic (DURIt2pp)
   Deoxyuridine [periplasm] + H+ [periplasm] -> Deoxyuridine [cytosol] + H+ [cytosol]

467. Dextrorphan O-Glucuronide diffusion extracellular to periplasm (DXO_GLCtex)
   Dextrorphan O-Glucuronide [extracellular space] <-> Dextrorphan O-Glucuronide [periplasm]

468. Glucuronate transport in via proton symport Dextrorphan O-Glucuronide, periplasmatic (DXO_GLCt2pp)
   Dextrorphan O-Glucuronide [periplasm] + H+ [periplasm] -> Dextrorphan O-Glucuronide [cytosol] + H+ [cytosol]

469. beta-glucuronidase reaction product export Dextrorphan, periplasmatic (DXOtepp)
   Dextrorphan [cytosol] -> Dextrorphan [periplasm]

470. Dextrorphan diffusion extracellular to periplasm (DXOtex)
   Dextrorphan [extracellular space] <-> Dextrorphan [periplasm]

471. Efavirenz Glucuronide diffusion extracellular to periplasm (EFV_GLCtex)
   Efavirenz Glucuronide [extracellular space] <-> Efavirenz Glucuronide [periplasm]

472. Glucuronate transport in via proton symport Efavirenz Glucuronide, periplasmatic (EFV_GLCt2pp)
   Efavirenz Glucuronide [periplasm] + H+ [periplasm] -> Efavirenz Glucuronide [cytosol] + H+ [cytosol]

473. beta-glucuronidase reaction product export Efavirenz, periplasmatic (EFVtepp)
   Efavirenz [cytosol] -> Efavirenz [periplasm]

474. Efavirenz diffusion extracellular to periplasm (EFVtex)
   Efavirenz [extracellular space] <-> Efavirenz [periplasm]

475. Eltrombopag Glucuronide (M2) diffusion extracellular to periplasm (ELTR_GLCtex)
   Eltrombopag Glucuronide (M2) [extracellular space] <-> Eltrombopag Glucuronide (M2) [periplasm]

476. Glucuronate transport in via proton symport Eltrombopag Glucuronide (M2), periplasmatic (ELTR_GLCt2pp)
   Eltrombopag Glucuronide (M2) [periplasm] + H+ [periplasm] -> Eltrombopag Glucuronide (M2) [cytosol] + H+ [cytosol]

477. Eltrombopag M3 (Glucuronide Conjugate) diffusion extracellular to periplasm (ELTR_M3tex)
   Eltrombopag M3 (Glucuronide Conjugate) [extracellular space] <-> Eltrombopag M3 (Glucuronide Conjugate) [periplasm]

478. Glucuronate transport in via proton symport Eltrombopag M3 (Glucuronide Conjugate), periplasmatic (ELTR_M3t2pp)
   Eltrombopag M3 (Glucuronide Conjugate) [periplasm] + H+ [periplasm] -> Eltrombopag M3 (Glucuronide Conjugate) [cytosol] + H+ [cytosol]

479. Eltrombopag M4 (Glucuronide Conjugate) diffusion extracellular to periplasm (ELTR_M4tex)
   Eltrombopag M4 (Glucuronide Conjugate) [extracellular space] <-> Eltrombopag M4 (Glucuronide Conjugate) [periplasm]

480. Glucuronate transport in via proton symport Eltrombopag M4 (Glucuronide Conjugate), periplasmatic (ELTR_M4t2pp)
   Eltrombopag M4 (Glucuronide Conjugate) [periplasm] + H+ [periplasm] -> Eltrombopag M4 (Glucuronide Conjugate) [cytosol] + H+ [cytosol]

481. beta-glucuronidase reaction product export Eltrombopag, periplasmatic (ELTRtepp)
   Eltrombopag [cytosol] -> Eltrombopag [periplasm]

482. Eltrombopag diffusion extracellular to periplasm (ELTRtex)
   Eltrombopag [extracellular space] <-> Eltrombopag [periplasm]

483. 17beta-estradiol 3-glucosiduronic acid diffusion extracellular to periplasm (ESTRADIOLGLCtex)
   17beta-estradiol 3-glucosiduronic acid [extracellular space] <-> 17beta-estradiol 3-glucosiduronic acid [periplasm]

484. Glucuronate transport in via proton symport estradiol-17-glucuronide, periplasmatic (ESTRADIOLGLCt2ipp)
   17beta-estradiol 3-glucosiduronic acid [periplasm] + H+ [periplasm] -> 17beta-estradiol 3-glucosiduronic acid [cytosol] + H+ [cytosol]

485. beta-glucuronidase reaction product export estradiol, periplasmatic (ESTRADIOLtepp)
   Estradiol c [cytosol] -> Estradiol c [periplasm]

486. estradiol diffusion extracellular to periplasm (ESTRADIOLtex)
   Estradiol c [extracellular space] <-> Estradiol c [periplasm]

487. 16-Glucuronide-estriol diffusion extracellular to periplasm (ESTRIOLGLCtex)
   16-Glucuronide-estriol [extracellular space] <-> 16-Glucuronide-estriol [periplasm]

488. Glucuronate transport in via proton symport estriol-16-glucuronide, periplasmatic (ESTRIOLGLCt2pp)
   16-Glucuronide-estriol [periplasm] + H+ [periplasm] -> 16-Glucuronide-estriol [cytosol] + H+ [cytosol]

489. beta-glucuronidase reaction product export estriol, periplasmatic (ESTRIOLtepp)
   Estriol c [cytosol] -> Estriol c [periplasm]

490. estriol diffusion extracellular to periplasm (ESTRIOLtex)
   Estriol c [extracellular space] <-> Estriol c [periplasm]

491. estrone 3-glucosiduronic acid diffusion extracellular to periplasm (ESTRONEGLCtex)
   estrone 3-glucosiduronic acid [extracellular space] <-> estrone 3-glucosiduronic acid [periplasm]

492. Glucuronate transport in via proton symport Estrone-3-glucuronide, periplasmatic (ESTRONEGLCt2pp)
   estrone 3-glucosiduronic acid [periplasm] + H+ [periplasm] -> estrone 3-glucosiduronic acid [cytosol] + H+ [cytosol]

493. estrone diffusion extracellular to periplasm (ESTRONEtex)
   Estrone cytosol [extracellular space] <-> Estrone cytosol [periplasm]

494. beta-glucuronidase reaction product export estrone, periplasmatic (ESTRONEtpp)
   Estrone cytosol [cytosol] -> Estrone cytosol [periplasm]

495. etha[c] diffusion extracellular to periplasm (ETHAtex)
   Ethanolamine [extracellular space] <-> Ethanolamine [periplasm]

496. Ethanolamine transport in via proton symport, periplasmatic (ETHAt2pp)
   Ethanolamine [periplasm] + H+ [periplasm] -> Ethanolamine [cytosol] + H+ [cytosol]

497. ethanesulfonate diffusion extracellular to periplasm (ETHSO3tex)
   ethanesulfonate [extracellular space] <-> ethanesulfonate [periplasm]

498. ethanesulfonate transport via ABC system, periplasmatic (ETHSO3abcpp)
   ATP [cytosol] + ethanesulfonate [periplasm] + H2O [cytosol] -> ADP [cytosol] + ethanesulfonate [cytosol] + H+ [cytosol] + phosphate [cytosol]

499. ethanol diffusion extracellular to periplasm (ETOHtex)
   Ethanol [extracellular space] <-> Ethanol [periplasm]

500. ethanol reversible transport via proton symport, periplasmatic (ETOHt2rpp)
   Ethanol [periplasm] + H+ [periplasm] <-> Ethanol [cytosol] + H+ [cytosol]

501. Ezetimibe Glucuronide diffusion extracellular to periplasm (EZTMB_GLCtex)
   Ezetimibe Glucuronide [extracellular space] <-> Ezetimibe Glucuronide [periplasm]

502. Glucuronate transport in via proton symport Ezetimibe Glucuronide, periplasmatic (EZTMB_GLCt2pp)
   Ezetimibe Glucuronide [periplasm] + H+ [periplasm] -> Ezetimibe Glucuronide [cytosol] + H+ [cytosol]

503. beta-glucuronidase reaction product export Ezetimibe, periplasmatic (EZTMBtepp)
   Ezetimibe [cytosol] -> Ezetimibe [periplasm]

504. Ezetimibe diffusion extracellular to periplasm (EZTMBtex)
   Ezetimibe [extracellular space] <-> Ezetimibe [periplasm]

505. formaldehyde diffusion extracellular to periplasm (FALDtex)
   formaldehyde [extracellular space] <-> formaldehyde [periplasm]

506. Free Diffusion, periplasmatic (r1421pp)
   formaldehyde [periplasm] <-> formaldehyde [cytosol]

507. 5-Fluorocytosine diffusion extracellular to periplasm (FCSNtex)
   5-Fluorocytosine [extracellular space] <-> 5-Fluorocytosine [periplasm]

508. 5-fluorocytosine transport via Faciliated Diffusion, periplasmatic (FCSNtpp)
   5-Fluorocytosine [periplasm] <-> 5-Fluorocytosine [cytosol]

509. Fe2+ diffusion extracellular to periplasm (FE2tex)
   Fe2+ [extracellular space] <-> Fe2+ [periplasm]

510. iron (II) transport via ABC system, periplasmatic (FE2abcpp)
   ATP [cytosol] + Fe2+ [periplasm] + H2O [cytosol] -> ADP [cytosol] + Fe2+ [cytosol] + H+ [cytosol] + phosphate [cytosol]

511. Fe3+ diffusion extracellular to periplasm (FE3tex)
   Fe3+ [extracellular space] <-> Fe3+ [periplasm]

512. iron (III) transport via ABC system, periplasmatic (FE3abcpp), EC 3.6.3.30
   ATP [cytosol] + Fe3+ [periplasm] + H2O [cytosol] -> ADP [cytosol] + Fe3+ [cytosol] + H+ [cytosol] + phosphate [cytosol]

513. iron III transport, periplasmatic (FE3t4pp)
   Fe3+ [periplasm] -> Fe3+ [cytosol]

514. Ferrichrome diffusion extracellular to periplasm (FECRMtex)
   Ferrichrome [extracellular space] <-> Ferrichrome [periplasm]

515. Ferrichrome transport via ABC module, periplasmatic (FECRMabcpp), EC 3.6.3.34
   ATP [cytosol] + Ferrichrome [periplasm] + H2O [cytosol] -> ADP [cytosol] + Ferrichrome [cytosol] + H+ [cytosol] + phosphate [cytosol]

516. Folate secretion, periplasmatic (FOLtepp)
   Folate [cytosol] -> Folate [periplasm]

517. Folate diffusion extracellular to periplasm (FOLtex)
   Folate [extracellular space] <-> Folate [periplasm]

518. Formate diffusion extracellular to periplasm (FORtex)
   Formate [extracellular space] <-> Formate [periplasm]

519. formate transport in via proton symport, periplasmatic (FORt2rpp)
   Formate [periplasm] + H+ [periplasm] <-> Formate [cytosol] + H+ [cytosol]

520. D-Fructuronate diffusion extracellular to periplasm (FRUURtex)
   D-Fructuronate [extracellular space] <-> D-Fructuronate [periplasm]

521. D-fructuronate transport via proton symport, reversible, periplasmatic (FRUURt2rpp)
   D-Fructuronate [periplasm] + H+ [periplasm] <-> D-Fructuronate [cytosol] + H+ [cytosol]

522. D-Fructose diffusion extracellular to periplasm (FRUtex)
   D-Fructose [extracellular space] <-> D-Fructose [periplasm]

523. D-fructose transport via PEP:Pyr PTS, periplasmatic (FRUptspp)
   D-Fructose [periplasm] + Phosphoenolpyruvate [cytosol] -> D-Fructose 1-phosphate [cytosol] + Pyruvate [cytosol]

524. L-Fucose 1-phosphate diffusion extracellular to periplasm (FUC1P_Ltex)
   L-Fucose 1-phosphate [extracellular space] <-> L-Fucose 1-phosphate [periplasm]

525. Fucose 1-phosphate transport via phosphate antiport, periplasmatic (F1PPtpp)
   L-Fucose 1-phosphate [periplasm] + 2 phosphate [cytosol] <-> L-Fucose 1-phosphate [cytosol] + 2 phosphate [periplasm]

526. Fumarate diffusion extracellular to periplasm (FUMtex)
   Fumarate [extracellular space] <-> Fumarate [periplasm]

527. Fumarate transport via proton symport (2 H), periplasmatic (FUMt2_2pp)
   Fumarate [periplasm] + 2 H+ [periplasm] -> Fumarate [cytosol] + 2 H+ [cytosol]

528. Fumarate transport via diffusion, periplasmatic (FUMtpp)
   Fumarate [cytosol] <-> Fumarate [periplasm]

529. fumarate irreversible transport via symport, periplasmatic (FUMt2pp)
   Fumarate [periplasm] + H+ [periplasm] -> Fumarate [cytosol] + H+ [cytosol]

530. fluvstatin-glucuronide diffusion extracellular to periplasm (FVSGLUCtex)
   fluvstatin-glucuronide [extracellular space] <-> fluvstatin-glucuronide [periplasm]

531. Glucuronate transport in via proton symport fluvstatin-glucuronide, periplasmatic (FVSGLUCt2pp)
   fluvstatin-glucuronide [periplasm] + H+ [periplasm] -> fluvstatin-glucuronide [cytosol] + H+ [cytosol]

532. des-isopropyl-dihydro-fluvastatin-tetranor-glucuronide diffusion extracellular to periplasm (FVSTETGLUtex)
   des-isopropyl-dihydro-fluvastatin-tetranor-glucuronide [extracellular space] <-> des-isopropyl-dihydro-fluvastatin-tetranor-glucuronide [periplasm]

533. Glucuronate transport in via proton symport des-isopropyl-dihydro-fluvastatin-tetranor-glucuronide, periplasmatic (FVSTETGLUt2pp)
   des-isopropyl-dihydro-fluvastatin-tetranor-glucuronide [periplasm] + H+ [periplasm] -> des-isopropyl-dihydro-fluvastatin-tetranor-glucuronide [cytosol] + H+ [cytosol]

534. beta-glucuronidase reaction product export des-isopropyl-dihydro-fluvastatin-tetranor, periplasmatic (FVSTETtepp)
   des-isopropyl-dihydro-fluvastatin-tetranor [cytosol] -> des-isopropyl-dihydro-fluvastatin-tetranor [periplasm]

535. des-isopropyl-dihydro-fluvastatin-tetranor diffusion extracellular to periplasm (FVSTETtex)
   des-isopropyl-dihydro-fluvastatin-tetranor [extracellular space] <-> des-isopropyl-dihydro-fluvastatin-tetranor [periplasm]

536. beta-glucuronidase reaction product export fluvastatin, periplasmatic (FVStepp)
   fluvastatin [cytosol] -> fluvastatin [periplasm]

537. fluvastatin diffusion extracellular to periplasm (FVStex)
   fluvastatin [extracellular space] <-> fluvastatin [periplasm]

538. D-Glucose 6-phosphate diffusion extracellular to periplasm (G6Ptex)
   D-Glucose 6-phosphate [extracellular space] <-> D-Glucose 6-phosphate [periplasm]

539. Glucose-6-phosphate transport via phosphate antiport, periplasmatic (G6Pt6_2pp)
   D-Glucose 6-phosphate [periplasm] + 2 phosphate [cytosol] -> D-Glucose 6-phosphate [cytosol] + 2 phosphate [periplasm]

540. D-Galactonate diffusion extracellular to periplasm (GALCTN_Dtex)
   D-Galactonate [extracellular space] <-> D-Galactonate [periplasm]

541. D-galactonate transport via proton symport, reversible, periplasmatic (GALCTNt2rpp)
   D-Galactonate [periplasm] + H+ [periplasm] <-> D-Galactonate [cytosol] + H+ [cytosol]

542. D-Galactarate diffusion extracellular to periplasm (GALCT_Dtex)
   D-Galactarate [extracellular space] <-> D-Galactarate [periplasm]

543. galactarate transport in via proton symport, periplasmatic (GALACtpp)
   D-Galactarate [periplasm] + H+ [periplasm] <-> D-Galactarate [cytosol] + H+ [cytosol]

544. galactitol diffusion extracellular to periplasm (GALTtex)
   galactitol [extracellular space] <-> galactitol [periplasm]

545. Galactitol transport via PEP:Pyr PTS, periplasmatic (GALTptspp)
   galactitol [periplasm] + Phosphoenolpyruvate [cytosol] -> Galactitol 1-phosphate [cytosol] + Pyruvate [cytosol]

546. galacturonate transport in via proton symport, periplasmatic (GALURt2rpp)
   D-Galacturonate [cytosol] + H+ [cytosol] <-> D-Galacturonate [periplasm] + H+ [periplasm]

547. D-Galacturonate diffusion extracellular to periplasm (GALURtex)
   D-Galacturonate [extracellular space] <-> D-Galacturonate [periplasm]

548. D-Galactose diffusion extracellular to periplasm (GALtex)
   D-Galactose [extracellular space] <-> D-Galactose [periplasm]

549. D-galactose transport via ABC system, periplasmatic (GALabcpp), EC 3.6.3.17
   ATP [cytosol] + D-Galactose [periplasm] + H2O [cytosol] -> ADP [cytosol] + D-Galactose [cytosol] + H+ [cytosol] + phosphate [cytosol]

550. Galactose Transport (Uniport), periplasmatic (GALt1rpp)
   D-Galactose [periplasm] <-> D-Galactose [cytosol]

551. D-Galactose Transport via Proton Symport, periplasmatic (GALt2_2ipp)
   D-Galactose [periplasm] + 2 H+ [periplasm] -> D-Galactose [cytosol] + 2 H+ [cytosol]

552. D-Glucosamine diffusion extracellular to periplasm (GAMtex)
   D-Glucosamine [extracellular space] <-> D-Glucosamine [periplasm]

553. D-glucosamine transport via PEP:Pyr PTS, periplasmatic (GAMptspp)
   D-Glucosamine [periplasm] + Phosphoenolpyruvate [cytosol] -> D-Glucosamine 6-phosphate [cytosol] + Pyruvate [cytosol]

554. gamma-butyrobetaine transport, periplasmatic (GBBTNtpp)
   gamma-butyrobetaine [cytosol] -> gamma-butyrobetaine [periplasm]

555. Glycocholate diffusion extracellular to periplasm (GCHOLAtex)
   glycocholate [extracellular space] <-> glycocholate [periplasm]

556. glucuronide-conjugate of 3-methoxy-acetaminophen diffusion extracellular to periplasm (GLC3MEACPtex)
   glucuronide-conjugate of 3-methoxy-acetaminophen [extracellular space] <-> glucuronide-conjugate of 3-methoxy-acetaminophen [periplasm]

557. Glucuronate transport in via proton symport glucuronide-conjugate of 3-methoxy-acetaminophen, periplasmatic (GLC3MEACPt2pp)
   glucuronide-conjugate of 3-methoxy-acetaminophen [periplasm] + H+ [periplasm] -> glucuronide-conjugate of 3-methoxy-acetaminophen [cytosol] + H+ [cytosol]

558. D-gluconate diffusion extracellular to periplasm (GLCNtex)
   D-gluconate [extracellular space] <-> D-gluconate [periplasm]

559. D-gluconate transport via proton symport, reversible, periplasmatic (GLCNt2rpp)
   D-gluconate [periplasm] + H+ [periplasm] <-> D-gluconate [cytosol] + H+ [cytosol]

560. D-glucarate(2-) diffusion extracellular to periplasm (GLCRtex)
   D-glucarate(2-) [extracellular space] <-> D-glucarate(2-) [periplasm]

561. glucarate transport in via proton symport, periplasmatic (GLCRt2pp)
   D-glucarate(2-) [periplasm] + H+ [periplasm] <-> D-glucarate(2-) [cytosol] + H+ [cytosol]

562. D-glucuronate diffusion extracellular to periplasm (GLCURtex)
   D-glucuronate [extracellular space] <-> D-glucuronate [periplasm]

563. glucuronate transport in via proton symport, periplasmatic (GLCURt2rpp)
   D-glucuronate [periplasm] + H+ [periplasm] <-> D-glucuronate [cytosol] + H+ [cytosol]

564. D-glucose diffusion extracellular to periplasm (GLC_Dtex)
   D-glucose [extracellular space] <-> D-glucose [periplasm]

565. D-glucose transport via ABC system, periplasmatic (GLCabcpp), EC 3.6.3.17
   ATP [cytosol] + D-glucose [periplasm] + H2O [cytosol] -> ADP [cytosol] + D-glucose [cytosol] + H+ [cytosol] + phosphate [cytosol]

566. D-glucose transport via PEP:Pyr PTS, periplasmatic (GLCptspp)
   D-glucose [periplasm] + Phosphoenolpyruvate [cytosol] -> D-Glucose 6-phosphate [cytosol] + Pyruvate [cytosol]

567. L-glutamine diffusion extracellular to periplasm (GLN_Ltex)
   L-glutamine [extracellular space] <-> L-glutamine [periplasm]

568. L-glutamine transport via ABC system, periplasmatic (GLNabcpp), EC 3.6.3.21
   ATP [cytosol] + L-glutamine [periplasm] + H2O [cytosol] -> ADP [cytosol] + L-glutamine [cytosol] + H+ [cytosol] + phosphate [cytosol]

569. L-glutamine reversible transport via proton symport, periplasmatic (GLNt2rpp)
   L-glutamine [periplasm] + H+ [periplasm] <-> L-glutamine [cytosol] + H+ [cytosol]

570. Galantamine Glucuronide diffusion extracellular to periplasm (GLTMN_GLCtex)
   Galantamine Glucuronide [extracellular space] <-> Galantamine Glucuronide [periplasm]

571. Glucuronate transport in via proton symport Galantamine Glucuronide, periplasmatic (GLTMN_GLCt2pp)
   Galantamine Glucuronide [periplasm] + H+ [periplasm] -> Galantamine Glucuronide [cytosol] + H+ [cytosol]

572. beta-glucuronidase reaction product export Galantamine, periplasmatic (GLTMNtepp)
   Galantamine [cytosol] -> Galantamine [periplasm]

573. Galantamine diffusion extracellular to periplasm (GLTMNtex)
   Galantamine [extracellular space] <-> Galantamine [periplasm]

574. L-glutamate diffusion extracellular to periplasm (GLU_Ltex)
   L-glutamate [extracellular space] <-> L-glutamate [periplasm]

575. L-glutamate transport via ABC system, periplasmatic (GLUabcpp), EC 3.6.3.21
   ATP [cytosol] + L-glutamate [periplasm] + H2O [cytosol] -> ADP [cytosol] + L-glutamate [cytosol] + H+ [cytosol] + phosphate [cytosol]

576. L-glutamate transport in via proton symport, periplasmatic (GLUt2pp)
   L-glutamate [periplasm] + H+ [periplasm] -> L-glutamate [cytosol] + H+ [cytosol]

577. Major Facilitator (Mfs) Tcdb:2.A.18.6.3, periplasmatic (r1144pp)
   L-glutamate [periplasm] + Sodium [periplasm] -> L-glutamate [cytosol] + Sodium [cytosol]

578. Glycyl-L-asparagine diffusion extracellular to periplasm (GLYASNtex)
   Glycyl-L-asparagine [extracellular space] <-> Glycyl-L-asparagine [periplasm]

579. Glycyl-L-asparagine transport via ABC system, periplasmatic (GLYASNabcpp)
   ATP [cytosol] + Glycyl-L-asparagine [periplasm] + H2O [cytosol] -> ADP [cytosol] + Glycyl-L-asparagine [cytosol] + H+ [cytosol] + phosphate [cytosol]